Reactions with no subsystem in an organism or community that the file does not name (part 266 of 494)
Subsystem of ME_matrix_GlcAer_WT (opencobra/cobratoolbox), a genome-scale metabolic model of an organism or community that the file does not name. It holds 61636 reactions.

- 713 H2O + rib_70_elo1_b4131_1_cplx -> 713 EF-G.GDP + 713 EF-Tu.GDP + 43 ala1_tRNA + 3 ala2_tRNA + 29 arg1_tRNA + argU_tRNA + 37 asn1_tRNA + 38 asp1_tRNA + 7 cysT_tRNA + fmet_tRNA + 15 gln1_tRNA + 50 glu1_tRNA + 40 gly1_tRNA + glyT_tRNA + 3 glyU_tRNA + 1426 H+ + 24 hisR_tRNA + 48 ile1_tRNA + ile2_tRNA + 49 leu1_tRNA + 3 leu2_tRNA + 9 leuU_tRNA + 3 leuZ_tRNA + 42 lys1_tRNA + 29 met1_tRNA + 3570 mg2 + 34 phe1_tRNA + 1426 Phosphate + 25 pro1_tRNA + 5 pro2_tRNA + proL_tRNA + 5 proM_tRNA + rib_70_elo2_b4131_1_cplx + 8 ser1_tRNA + 11 ser2_tRNA + ser3_tRNA + 2 serT_tRNA + 18 serV_tRNA + 26 thr1_tRNA + 16 thr2_tRNA + 5 thr3_tRNA + 2 thrU_tRNA + 7 trpT_tRNA + 34 tyr1_tRNA + 21 val1_tRNA + 2 val2_tRNA + 15 val3_tRNA. tl_elo_b4131_1_rib2, no gene assigned.
- 14994 EF-G.GTP + 903 EF-Tu.GTP.ala1-tRNA + 63 EF-Tu.GTP.ala2-tRNA + 609 EF-Tu.GTP.arg1-tRNA + 21 EF-Tu.GTP.argU-tRNA + 777 EF-Tu.GTP.asn1-tRNA + 798 EF-Tu.GTP.asp1-tRNA + 147 EF-Tu.GTP.cysT-tRNA + 315 EF-Tu.GTP.gln1-tRNA + 1050 EF-Tu.GTP.glu1-tRNA + 840 EF-Tu.GTP.gly1-tRNA + 21 EF-Tu.GTP.glyT-tRNA + 63 EF-Tu.GTP.glyU-tRNA + 504 EF-Tu.GTP.hisR-tRNA + 1008 EF-Tu.GTP.ile1-tRNA + 21 EF-Tu.GTP.ile2-tRNA + 1029 EF-Tu.GTP.leu1-tRNA + 63 EF-Tu.GTP.leu2-tRNA + 189 EF-Tu.GTP.leuU-tRNA + 63 EF-Tu.GTP.leuZ-tRNA + 903 EF-Tu.GTP.lys1-tRNA + 609 EF-Tu.GTP.met1-tRNA + 714 EF-Tu.GTP.phe1-tRNA + 525 EF-Tu.GTP.pro1-tRNA + 105 EF-Tu.GTP.pro2-tRNA + 21 EF-Tu.GTP.proL-tRNA + 105 EF-Tu.GTP.proM-tRNA + 168 EF-Tu.GTP.ser1-tRNA + 231 EF-Tu.GTP.ser2-tRNA + 21 EF-Tu.GTP.ser3-tRNA + 42 EF-Tu.GTP.serT-tRNA + 378 EF-Tu.GTP.serV-tRNA + 546 EF-Tu.GTP.thr1-tRNA + 336 EF-Tu.GTP.thr2-tRNA + 105 EF-Tu.GTP.thr3-tRNA + 42 EF-Tu.GTP.thrU-tRNA + 147 EF-Tu.GTP.trpT-tRNA + 714 EF-Tu.GTP.tyr1-tRNA + 441 EF-Tu.GTP.val1-tRNA + 42 EF-Tu.GTP.val2-tRNA + 315 EF-Tu.GTP.val3-tRNA + 74970 mg2 + rib_ini_b4131_21 -> rib_70_elo1_b4131_21_cplx. tl_elo_b4131_21_rib1, no gene assigned.
- 14973 H2O + rib_70_elo1_b4131_21_cplx -> 14973 EF-G.GDP + 14973 EF-Tu.GDP + 903 ala1_tRNA + 63 ala2_tRNA + 609 arg1_tRNA + 21 argU_tRNA + 777 asn1_tRNA + 798 asp1_tRNA + 147 cysT_tRNA + 21 fmet_tRNA + 315 gln1_tRNA + 1050 glu1_tRNA + 840 gly1_tRNA + 21 glyT_tRNA + 63 glyU_tRNA + 29946 H+ + 504 hisR_tRNA + 1008 ile1_tRNA + 21 ile2_tRNA + 1029 leu1_tRNA + 63 leu2_tRNA + 189 leuU_tRNA + 63 leuZ_tRNA + 882 lys1_tRNA + 609 met1_tRNA + 74970 mg2 + 714 phe1_tRNA + 29946 Phosphate + 525 pro1_tRNA + 105 pro2_tRNA + 21 proL_tRNA + 105 proM_tRNA + rib_70_elo2_b4131_21_cplx + 168 ser1_tRNA + 231 ser2_tRNA + 21 ser3_tRNA + 42 serT_tRNA + 378 serV_tRNA + 546 thr1_tRNA + 336 thr2_tRNA + 105 thr3_tRNA + 42 thrU_tRNA + 147 trpT_tRNA + 714 tyr1_tRNA + 441 val1_tRNA + 42 val2_tRNA + 315 val3_tRNA. tl_elo_b4131_21_rib2, no gene assigned.
- 29988 EF-G.GTP + 1806 EF-Tu.GTP.ala1-tRNA + 126 EF-Tu.GTP.ala2-tRNA + 1218 EF-Tu.GTP.arg1-tRNA + 42 EF-Tu.GTP.argU-tRNA + 1554 EF-Tu.GTP.asn1-tRNA + 1596 EF-Tu.GTP.asp1-tRNA + 294 EF-Tu.GTP.cysT-tRNA + 630 EF-Tu.GTP.gln1-tRNA + 2100 EF-Tu.GTP.glu1-tRNA + 1680 EF-Tu.GTP.gly1-tRNA + 42 EF-Tu.GTP.glyT-tRNA + 126 EF-Tu.GTP.glyU-tRNA + 1008 EF-Tu.GTP.hisR-tRNA + 2016 EF-Tu.GTP.ile1-tRNA + 42 EF-Tu.GTP.ile2-tRNA + 2058 EF-Tu.GTP.leu1-tRNA + 126 EF-Tu.GTP.leu2-tRNA + 378 EF-Tu.GTP.leuU-tRNA + 126 EF-Tu.GTP.leuZ-tRNA + 1806 EF-Tu.GTP.lys1-tRNA + 1218 EF-Tu.GTP.met1-tRNA + 1428 EF-Tu.GTP.phe1-tRNA + 1050 EF-Tu.GTP.pro1-tRNA + 210 EF-Tu.GTP.pro2-tRNA + 42 EF-Tu.GTP.proL-tRNA + 210 EF-Tu.GTP.proM-tRNA + 336 EF-Tu.GTP.ser1-tRNA + 462 EF-Tu.GTP.ser2-tRNA + 42 EF-Tu.GTP.ser3-tRNA + 84 EF-Tu.GTP.serT-tRNA + 756 EF-Tu.GTP.serV-tRNA + 1092 EF-Tu.GTP.thr1-tRNA + 672 EF-Tu.GTP.thr2-tRNA + 210 EF-Tu.GTP.thr3-tRNA + 84 EF-Tu.GTP.thrU-tRNA + 294 EF-Tu.GTP.trpT-tRNA + 1428 EF-Tu.GTP.tyr1-tRNA + 882 EF-Tu.GTP.val1-tRNA + 84 EF-Tu.GTP.val2-tRNA + 630 EF-Tu.GTP.val3-tRNA + 149940 mg2 + rib_ini_b4131_42 -> rib_70_elo1_b4131_42_cplx. tl_elo_b4131_42_rib1, no gene assigned.
- 29946 H2O + rib_70_elo1_b4131_42_cplx -> 29946 EF-G.GDP + 29946 EF-Tu.GDP + 1806 ala1_tRNA + 126 ala2_tRNA + 1218 arg1_tRNA + 42 argU_tRNA + 1554 asn1_tRNA + 1596 asp1_tRNA + 294 cysT_tRNA + 42 fmet_tRNA + 630 gln1_tRNA + 2100 glu1_tRNA + 1680 gly1_tRNA + 42 glyT_tRNA + 126 glyU_tRNA + 59892 H+ + 1008 hisR_tRNA + 2016 ile1_tRNA + 42 ile2_tRNA + 2058 leu1_tRNA + 126 leu2_tRNA + 378 leuU_tRNA + 126 leuZ_tRNA + 1764 lys1_tRNA + 1218 met1_tRNA + 149940 mg2 + 1428 phe1_tRNA + 59892 Phosphate + 1050 pro1_tRNA + 210 pro2_tRNA + 42 proL_tRNA + 210 proM_tRNA + rib_70_elo2_b4131_42_cplx + 336 ser1_tRNA + 462 ser2_tRNA + 42 ser3_tRNA + 84 serT_tRNA + 756 serV_tRNA + 1092 thr1_tRNA + 672 thr2_tRNA + 210 thr3_tRNA + 84 thrU_tRNA + 294 trpT_tRNA + 1428 tyr1_tRNA + 882 val1_tRNA + 84 val2_tRNA + 630 val3_tRNA. tl_elo_b4131_42_rib2, no gene assigned.
- 5759 EF-G.GTP + 624 EF-Tu.GTP.ala1-tRNA + 143 EF-Tu.GTP.ala2-tRNA + 104 EF-Tu.GTP.arg1-tRNA + 247 EF-Tu.GTP.asn1-tRNA + 117 EF-Tu.GTP.asp1-tRNA + 104 EF-Tu.GTP.cysT-tRNA + 52 EF-Tu.GTP.gln1-tRNA + 26 EF-Tu.GTP.gln2-tRNA + 91 EF-Tu.GTP.glu1-tRNA + 546 EF-Tu.GTP.gly1-tRNA + 13 EF-Tu.GTP.glyT-tRNA + 26 EF-Tu.GTP.glyU-tRNA + 91 EF-Tu.GTP.hisR-tRNA + 494 EF-Tu.GTP.ile1-tRNA + 377 EF-Tu.GTP.leu1-tRNA + 13 EF-Tu.GTP.leu2-tRNA + 104 EF-Tu.GTP.leuU-tRNA + 26 EF-Tu.GTP.leuW-tRNA + 65 EF-Tu.GTP.leuZ-tRNA + 156 EF-Tu.GTP.lys1-tRNA + 247 EF-Tu.GTP.met1-tRNA + 286 EF-Tu.GTP.phe1-tRNA + 130 EF-Tu.GTP.pro1-tRNA + 52 EF-Tu.GTP.pro2-tRNA + 26 EF-Tu.GTP.proM-tRNA + 91 EF-Tu.GTP.ser1-tRNA + 156 EF-Tu.GTP.ser2-tRNA + 13 EF-Tu.GTP.ser3-tRNA + 26 EF-Tu.GTP.serT-tRNA + 156 EF-Tu.GTP.serV-tRNA + 156 EF-Tu.GTP.thr1-tRNA + 182 EF-Tu.GTP.thr2-tRNA + 26 EF-Tu.GTP.thrU-tRNA + 143 EF-Tu.GTP.trpT-tRNA + 169 EF-Tu.GTP.tyr1-tRNA + 247 EF-Tu.GTP.val1-tRNA + 52 EF-Tu.GTP.val2-tRNA + 182 EF-Tu.GTP.val3-tRNA + 28795 mg2 + rib_ini_b4132_13 -> rib_70_elo1_b4132_13_cplx. tl_elo_b4132_13_rib1, no gene assigned.
- 5746 H2O + rib_70_elo1_b4132_13_cplx -> 5746 EF-G.GDP + 5746 EF-Tu.GDP + 624 ala1_tRNA + 143 ala2_tRNA + 104 arg1_tRNA + 247 asn1_tRNA + 117 asp1_tRNA + 104 cysT_tRNA + 13 fmet_tRNA + 52 gln1_tRNA + 26 gln2_tRNA + 91 glu1_tRNA + 546 gly1_tRNA + 13 glyT_tRNA + 26 glyU_tRNA + 11492 H+ + 78 hisR_tRNA + 494 ile1_tRNA + 377 leu1_tRNA + 13 leu2_tRNA + 104 leuU_tRNA + 26 leuW_tRNA + 65 leuZ_tRNA + 156 lys1_tRNA + 247 met1_tRNA + 28795 mg2 + 286 phe1_tRNA + 11492 Phosphate + 130 pro1_tRNA + 52 pro2_tRNA + 26 proM_tRNA + rib_70_elo2_b4132_13_cplx + 91 ser1_tRNA + 156 ser2_tRNA + 13 ser3_tRNA + 26 serT_tRNA + 156 serV_tRNA + 156 thr1_tRNA + 182 thr2_tRNA + 26 thrU_tRNA + 143 trpT_tRNA + 169 tyr1_tRNA + 247 val1_tRNA + 52 val2_tRNA + 182 val3_tRNA. tl_elo_b4132_13_rib2, no gene assigned.
- 443 EF-G.GTP + 48 EF-Tu.GTP.ala1-tRNA + 11 EF-Tu.GTP.ala2-tRNA + 8 EF-Tu.GTP.arg1-tRNA + 19 EF-Tu.GTP.asn1-tRNA + 9 EF-Tu.GTP.asp1-tRNA + 8 EF-Tu.GTP.cysT-tRNA + 4 EF-Tu.GTP.gln1-tRNA + 2 EF-Tu.GTP.gln2-tRNA + 7 EF-Tu.GTP.glu1-tRNA + 42 EF-Tu.GTP.gly1-tRNA + EF-Tu.GTP.glyT-tRNA + 2 EF-Tu.GTP.glyU-tRNA + 7 EF-Tu.GTP.hisR-tRNA + 38 EF-Tu.GTP.ile1-tRNA + 29 EF-Tu.GTP.leu1-tRNA + EF-Tu.GTP.leu2-tRNA + 8 EF-Tu.GTP.leuU-tRNA + 2 EF-Tu.GTP.leuW-tRNA + 5 EF-Tu.GTP.leuZ-tRNA + 12 EF-Tu.GTP.lys1-tRNA + 19 EF-Tu.GTP.met1-tRNA + 22 EF-Tu.GTP.phe1-tRNA + 10 EF-Tu.GTP.pro1-tRNA + 4 EF-Tu.GTP.pro2-tRNA + 2 EF-Tu.GTP.proM-tRNA + 7 EF-Tu.GTP.ser1-tRNA + 12 EF-Tu.GTP.ser2-tRNA + EF-Tu.GTP.ser3-tRNA + 2 EF-Tu.GTP.serT-tRNA + 12 EF-Tu.GTP.serV-tRNA + 12 EF-Tu.GTP.thr1-tRNA + 14 EF-Tu.GTP.thr2-tRNA + 2 EF-Tu.GTP.thrU-tRNA + 11 EF-Tu.GTP.trpT-tRNA + 13 EF-Tu.GTP.tyr1-tRNA + 19 EF-Tu.GTP.val1-tRNA + 4 EF-Tu.GTP.val2-tRNA + 14 EF-Tu.GTP.val3-tRNA + 2215 mg2 + rib_ini_b4132_1 -> rib_70_elo1_b4132_1_cplx. tl_elo_b4132_1_rib1, no gene assigned.
- 442 H2O + rib_70_elo1_b4132_1_cplx -> 442 EF-G.GDP + 442 EF-Tu.GDP + 48 ala1_tRNA + 11 ala2_tRNA + 8 arg1_tRNA + 19 asn1_tRNA + 9 asp1_tRNA + 8 cysT_tRNA + fmet_tRNA + 4 gln1_tRNA + 2 gln2_tRNA + 7 glu1_tRNA + 42 gly1_tRNA + glyT_tRNA + 2 glyU_tRNA + 884 H+ + 6 hisR_tRNA + 38 ile1_tRNA + 29 leu1_tRNA + leu2_tRNA + 8 leuU_tRNA + 2 leuW_tRNA + 5 leuZ_tRNA + 12 lys1_tRNA + 19 met1_tRNA + 2215 mg2 + 22 phe1_tRNA + 884 Phosphate + 10 pro1_tRNA + 4 pro2_tRNA + 2 proM_tRNA + rib_70_elo2_b4132_1_cplx + 7 ser1_tRNA + 12 ser2_tRNA + ser3_tRNA + 2 serT_tRNA + 12 serV_tRNA + 12 thr1_tRNA + 14 thr2_tRNA + 2 thrU_tRNA + 11 trpT_tRNA + 13 tyr1_tRNA + 19 val1_tRNA + 4 val2_tRNA + 14 val3_tRNA. tl_elo_b4132_1_rib2, no gene assigned.
- 11518 EF-G.GTP + 1248 EF-Tu.GTP.ala1-tRNA + 286 EF-Tu.GTP.ala2-tRNA + 208 EF-Tu.GTP.arg1-tRNA + 494 EF-Tu.GTP.asn1-tRNA + 234 EF-Tu.GTP.asp1-tRNA + 208 EF-Tu.GTP.cysT-tRNA + 104 EF-Tu.GTP.gln1-tRNA + 52 EF-Tu.GTP.gln2-tRNA + 182 EF-Tu.GTP.glu1-tRNA + 1092 EF-Tu.GTP.gly1-tRNA + 26 EF-Tu.GTP.glyT-tRNA + 52 EF-Tu.GTP.glyU-tRNA + 182 EF-Tu.GTP.hisR-tRNA + 988 EF-Tu.GTP.ile1-tRNA + 754 EF-Tu.GTP.leu1-tRNA + 26 EF-Tu.GTP.leu2-tRNA + 208 EF-Tu.GTP.leuU-tRNA + 52 EF-Tu.GTP.leuW-tRNA + 130 EF-Tu.GTP.leuZ-tRNA + 312 EF-Tu.GTP.lys1-tRNA + 494 EF-Tu.GTP.met1-tRNA + 572 EF-Tu.GTP.phe1-tRNA + 260 EF-Tu.GTP.pro1-tRNA + 104 EF-Tu.GTP.pro2-tRNA + 52 EF-Tu.GTP.proM-tRNA + 182 EF-Tu.GTP.ser1-tRNA + 312 EF-Tu.GTP.ser2-tRNA + 26 EF-Tu.GTP.ser3-tRNA + 52 EF-Tu.GTP.serT-tRNA + 312 EF-Tu.GTP.serV-tRNA + 312 EF-Tu.GTP.thr1-tRNA + 364 EF-Tu.GTP.thr2-tRNA + 52 EF-Tu.GTP.thrU-tRNA + 286 EF-Tu.GTP.trpT-tRNA + 338 EF-Tu.GTP.tyr1-tRNA + 494 EF-Tu.GTP.val1-tRNA + 104 EF-Tu.GTP.val2-tRNA + 364 EF-Tu.GTP.val3-tRNA + 57590 mg2 + rib_ini_b4132_26 -> rib_70_elo1_b4132_26_cplx. tl_elo_b4132_26_rib1, no gene assigned.
- 11492 H2O + rib_70_elo1_b4132_26_cplx -> 11492 EF-G.GDP + 11492 EF-Tu.GDP + 1248 ala1_tRNA + 286 ala2_tRNA + 208 arg1_tRNA + 494 asn1_tRNA + 234 asp1_tRNA + 208 cysT_tRNA + 26 fmet_tRNA + 104 gln1_tRNA + 52 gln2_tRNA + 182 glu1_tRNA + 1092 gly1_tRNA + 26 glyT_tRNA + 52 glyU_tRNA + 22984 H+ + 156 hisR_tRNA + 988 ile1_tRNA + 754 leu1_tRNA + 26 leu2_tRNA + 208 leuU_tRNA + 52 leuW_tRNA + 130 leuZ_tRNA + 312 lys1_tRNA + 494 met1_tRNA + 57590 mg2 + 572 phe1_tRNA + 22984 Phosphate + 260 pro1_tRNA + 104 pro2_tRNA + 52 proM_tRNA + rib_70_elo2_b4132_26_cplx + 182 ser1_tRNA + 312 ser2_tRNA + 26 ser3_tRNA + 52 serT_tRNA + 312 serV_tRNA + 312 thr1_tRNA + 364 thr2_tRNA + 52 thrU_tRNA + 286 trpT_tRNA + 338 tyr1_tRNA + 494 val1_tRNA + 104 val2_tRNA + 364 val3_tRNA. tl_elo_b4132_26_rib2, no gene assigned.
- 2090 EF-G.GTP + 143 EF-Tu.GTP.ala1-tRNA + 77 EF-Tu.GTP.ala2-tRNA + 154 EF-Tu.GTP.arg1-tRNA + 11 EF-Tu.GTP.argX-tRNA + 44 EF-Tu.GTP.asn1-tRNA + 165 EF-Tu.GTP.asp1-tRNA + 55 EF-Tu.GTP.cysT-tRNA + 77 EF-Tu.GTP.gln1-tRNA + 77 EF-Tu.GTP.gln2-tRNA + 165 EF-Tu.GTP.glu1-tRNA + 55 EF-Tu.GTP.gly1-tRNA + 11 EF-Tu.GTP.glyT-tRNA + 11 EF-Tu.GTP.glyU-tRNA + 44 EF-Tu.GTP.hisR-tRNA + 55 EF-Tu.GTP.ile1-tRNA + 11 EF-Tu.GTP.ile2-tRNA + 187 EF-Tu.GTP.leu1-tRNA + 11 EF-Tu.GTP.leu2-tRNA + 22 EF-Tu.GTP.leuU-tRNA + 22 EF-Tu.GTP.leuW-tRNA + 66 EF-Tu.GTP.leuZ-tRNA + 66 EF-Tu.GTP.lys1-tRNA + 55 EF-Tu.GTP.met1-tRNA + 55 EF-Tu.GTP.phe1-tRNA + 22 EF-Tu.GTP.pro1-tRNA + 22 EF-Tu.GTP.pro2-tRNA + 11 EF-Tu.GTP.proL-tRNA + 22 EF-Tu.GTP.proM-tRNA + 11 EF-Tu.GTP.ser3-tRNA + 44 EF-Tu.GTP.serV-tRNA + 55 EF-Tu.GTP.thr1-tRNA + 11 EF-Tu.GTP.thr2-tRNA + 33 EF-Tu.GTP.thr3-tRNA + 11 EF-Tu.GTP.thrU-tRNA + 22 EF-Tu.GTP.trpT-tRNA + 77 EF-Tu.GTP.tyr1-tRNA + 55 EF-Tu.GTP.val1-tRNA + 22 EF-Tu.GTP.val2-tRNA + 33 EF-Tu.GTP.val3-tRNA + 10450 mg2 + rib_ini_b4135_11 -> rib_70_elo1_b4135_11_cplx. tl_elo_b4135_11_rib1, no gene assigned.
- 2079 H2O + rib_70_elo1_b4135_11_cplx -> 2079 EF-G.GDP + 2079 EF-Tu.GDP + 143 ala1_tRNA + 77 ala2_tRNA + 154 arg1_tRNA + 11 argX_tRNA + 44 asn1_tRNA + 165 asp1_tRNA + 55 cysT_tRNA + 11 fmet_tRNA + 77 gln1_tRNA + 77 gln2_tRNA + 165 glu1_tRNA + 55 gly1_tRNA + 11 glyT_tRNA + 11 glyU_tRNA + 4158 H+ + 44 hisR_tRNA + 55 ile1_tRNA + 11 ile2_tRNA + 187 leu1_tRNA + 11 leu2_tRNA + 22 leuU_tRNA + 22 leuW_tRNA + 66 leuZ_tRNA + 66 lys1_tRNA + 55 met1_tRNA + 10450 mg2 + 55 phe1_tRNA + 4158 Phosphate + 22 pro1_tRNA + 22 pro2_tRNA + 11 proL_tRNA + 22 proM_tRNA + rib_70_elo2_b4135_11_cplx + 11 ser3_tRNA + 44 serV_tRNA + 44 thr1_tRNA + 11 thr2_tRNA + 33 thr3_tRNA + 11 thrU_tRNA + 22 trpT_tRNA + 77 tyr1_tRNA + 55 val1_tRNA + 22 val2_tRNA + 33 val3_tRNA. tl_elo_b4135_11_rib2, no gene assigned.
- 190 EF-G.GTP + 13 EF-Tu.GTP.ala1-tRNA + 7 EF-Tu.GTP.ala2-tRNA + 14 EF-Tu.GTP.arg1-tRNA + EF-Tu.GTP.argX-tRNA + 4 EF-Tu.GTP.asn1-tRNA + 15 EF-Tu.GTP.asp1-tRNA + 5 EF-Tu.GTP.cysT-tRNA + 7 EF-Tu.GTP.gln1-tRNA + 7 EF-Tu.GTP.gln2-tRNA + 15 EF-Tu.GTP.glu1-tRNA + 5 EF-Tu.GTP.gly1-tRNA + EF-Tu.GTP.glyT-tRNA + EF-Tu.GTP.glyU-tRNA + 4 EF-Tu.GTP.hisR-tRNA + 5 EF-Tu.GTP.ile1-tRNA + EF-Tu.GTP.ile2-tRNA + 17 EF-Tu.GTP.leu1-tRNA + EF-Tu.GTP.leu2-tRNA + 2 EF-Tu.GTP.leuU-tRNA + 2 EF-Tu.GTP.leuW-tRNA + 6 EF-Tu.GTP.leuZ-tRNA + 6 EF-Tu.GTP.lys1-tRNA + 5 EF-Tu.GTP.met1-tRNA + 5 EF-Tu.GTP.phe1-tRNA + 2 EF-Tu.GTP.pro1-tRNA + 2 EF-Tu.GTP.pro2-tRNA + EF-Tu.GTP.proL-tRNA + 2 EF-Tu.GTP.proM-tRNA + EF-Tu.GTP.ser3-tRNA + 4 EF-Tu.GTP.serV-tRNA + 5 EF-Tu.GTP.thr1-tRNA + EF-Tu.GTP.thr2-tRNA + 3 EF-Tu.GTP.thr3-tRNA + EF-Tu.GTP.thrU-tRNA + 2 EF-Tu.GTP.trpT-tRNA + 7 EF-Tu.GTP.tyr1-tRNA + 5 EF-Tu.GTP.val1-tRNA + 2 EF-Tu.GTP.val2-tRNA + 3 EF-Tu.GTP.val3-tRNA + 950 mg2 + rib_ini_b4135_1 -> rib_70_elo1_b4135_1_cplx. tl_elo_b4135_1_rib1, no gene assigned.
- 189 H2O + rib_70_elo1_b4135_1_cplx -> 189 EF-G.GDP + 189 EF-Tu.GDP + 13 ala1_tRNA + 7 ala2_tRNA + 14 arg1_tRNA + argX_tRNA + 4 asn1_tRNA + 15 asp1_tRNA + 5 cysT_tRNA + fmet_tRNA + 7 gln1_tRNA + 7 gln2_tRNA + 15 glu1_tRNA + 5 gly1_tRNA + glyT_tRNA + glyU_tRNA + 378 H+ + 4 hisR_tRNA + 5 ile1_tRNA + ile2_tRNA + 17 leu1_tRNA + leu2_tRNA + 2 leuU_tRNA + 2 leuW_tRNA + 6 leuZ_tRNA + 6 lys1_tRNA + 5 met1_tRNA + 950 mg2 + 5 phe1_tRNA + 378 Phosphate + 2 pro1_tRNA + 2 pro2_tRNA + proL_tRNA + 2 proM_tRNA + rib_70_elo2_b4135_1_cplx + ser3_tRNA + 4 serV_tRNA + 4 thr1_tRNA + thr2_tRNA + 3 thr3_tRNA + thrU_tRNA + 2 trpT_tRNA + 7 tyr1_tRNA + 5 val1_tRNA + 2 val2_tRNA + 3 val3_tRNA. tl_elo_b4135_1_rib2, no gene assigned.
- 950 EF-G.GTP + 65 EF-Tu.GTP.ala1-tRNA + 35 EF-Tu.GTP.ala2-tRNA + 70 EF-Tu.GTP.arg1-tRNA + 5 EF-Tu.GTP.argX-tRNA + 20 EF-Tu.GTP.asn1-tRNA + 75 EF-Tu.GTP.asp1-tRNA + 25 EF-Tu.GTP.cysT-tRNA + 35 EF-Tu.GTP.gln1-tRNA + 35 EF-Tu.GTP.gln2-tRNA + 75 EF-Tu.GTP.glu1-tRNA + 25 EF-Tu.GTP.gly1-tRNA + 5 EF-Tu.GTP.glyT-tRNA + 5 EF-Tu.GTP.glyU-tRNA + 20 EF-Tu.GTP.hisR-tRNA + 25 EF-Tu.GTP.ile1-tRNA + 5 EF-Tu.GTP.ile2-tRNA + 85 EF-Tu.GTP.leu1-tRNA + 5 EF-Tu.GTP.leu2-tRNA + 10 EF-Tu.GTP.leuU-tRNA + 10 EF-Tu.GTP.leuW-tRNA + 30 EF-Tu.GTP.leuZ-tRNA + 30 EF-Tu.GTP.lys1-tRNA + 25 EF-Tu.GTP.met1-tRNA + 25 EF-Tu.GTP.phe1-tRNA + 10 EF-Tu.GTP.pro1-tRNA + 10 EF-Tu.GTP.pro2-tRNA + 5 EF-Tu.GTP.proL-tRNA + 10 EF-Tu.GTP.proM-tRNA + 5 EF-Tu.GTP.ser3-tRNA + 20 EF-Tu.GTP.serV-tRNA + 25 EF-Tu.GTP.thr1-tRNA + 5 EF-Tu.GTP.thr2-tRNA + 15 EF-Tu.GTP.thr3-tRNA + 5 EF-Tu.GTP.thrU-tRNA + 10 EF-Tu.GTP.trpT-tRNA + 35 EF-Tu.GTP.tyr1-tRNA + 25 EF-Tu.GTP.val1-tRNA + 10 EF-Tu.GTP.val2-tRNA + 15 EF-Tu.GTP.val3-tRNA + 4750 mg2 + rib_ini_b4135_5 -> rib_70_elo1_b4135_5_cplx. tl_elo_b4135_5_rib1, no gene assigned.
- 945 H2O + rib_70_elo1_b4135_5_cplx -> 945 EF-G.GDP + 945 EF-Tu.GDP + 65 ala1_tRNA + 35 ala2_tRNA + 70 arg1_tRNA + 5 argX_tRNA + 20 asn1_tRNA + 75 asp1_tRNA + 25 cysT_tRNA + 5 fmet_tRNA + 35 gln1_tRNA + 35 gln2_tRNA + 75 glu1_tRNA + 25 gly1_tRNA + 5 glyT_tRNA + 5 glyU_tRNA + 1890 H+ + 20 hisR_tRNA + 25 ile1_tRNA + 5 ile2_tRNA + 85 leu1_tRNA + 5 leu2_tRNA + 10 leuU_tRNA + 10 leuW_tRNA + 30 leuZ_tRNA + 30 lys1_tRNA + 25 met1_tRNA + 4750 mg2 + 25 phe1_tRNA + 1890 Phosphate + 10 pro1_tRNA + 10 pro2_tRNA + 5 proL_tRNA + 10 proM_tRNA + rib_70_elo2_b4135_5_cplx + 5 ser3_tRNA + 20 serV_tRNA + 20 thr1_tRNA + 5 thr2_tRNA + 15 thr3_tRNA + 5 thrU_tRNA + 10 trpT_tRNA + 35 tyr1_tRNA + 25 val1_tRNA + 10 val2_tRNA + 15 val3_tRNA. tl_elo_b4135_5_rib2, no gene assigned.
- 9024 EF-G.GTP + 704 EF-Tu.GTP.ala1-tRNA + 288 EF-Tu.GTP.ala2-tRNA + 256 EF-Tu.GTP.arg1-tRNA + 16 EF-Tu.GTP.argU-tRNA + 32 EF-Tu.GTP.argX-tRNA + 208 EF-Tu.GTP.asn1-tRNA + 336 EF-Tu.GTP.asp1-tRNA + 128 EF-Tu.GTP.cysT-tRNA + 352 EF-Tu.GTP.gln1-tRNA + 336 EF-Tu.GTP.gln2-tRNA + 240 EF-Tu.GTP.glu1-tRNA + 544 EF-Tu.GTP.gly1-tRNA + 96 EF-Tu.GTP.glyT-tRNA + 64 EF-Tu.GTP.glyU-tRNA + 144 EF-Tu.GTP.hisR-tRNA + 464 EF-Tu.GTP.ile1-tRNA + 464 EF-Tu.GTP.leu1-tRNA + 208 EF-Tu.GTP.leu2-tRNA + 352 EF-Tu.GTP.leuU-tRNA + 80 EF-Tu.GTP.leuW-tRNA + 160 EF-Tu.GTP.leuZ-tRNA + 256 EF-Tu.GTP.lys1-tRNA + 208 EF-Tu.GTP.met1-tRNA + 512 EF-Tu.GTP.phe1-tRNA + 240 EF-Tu.GTP.pro1-tRNA + 32 EF-Tu.GTP.pro2-tRNA + 80 EF-Tu.GTP.proL-tRNA + 144 EF-Tu.GTP.proM-tRNA + 48 EF-Tu.GTP.ser1-tRNA + 48 EF-Tu.GTP.ser2-tRNA + 32 EF-Tu.GTP.ser3-tRNA + 64 EF-Tu.GTP.serT-tRNA + 192 EF-Tu.GTP.serV-tRNA + 288 EF-Tu.GTP.thr1-tRNA + 64 EF-Tu.GTP.thr2-tRNA + 224 EF-Tu.GTP.thr3-tRNA + 48 EF-Tu.GTP.thrU-tRNA + 176 EF-Tu.GTP.trpT-tRNA + 256 EF-Tu.GTP.tyr1-tRNA + 288 EF-Tu.GTP.val1-tRNA + 240 EF-Tu.GTP.val2-tRNA + 112 EF-Tu.GTP.val3-tRNA + 45120 mg2 + rib_ini_b4136_16 -> rib_70_elo1_b4136_16_cplx. tl_elo_b4136_16_rib1, no gene assigned.
- 9008 H2O + rib_70_elo1_b4136_16_cplx -> 9008 EF-G.GDP + 9008 EF-Tu.GDP + 704 ala1_tRNA + 288 ala2_tRNA + 256 arg1_tRNA + 16 argU_tRNA + 32 argX_tRNA + 208 asn1_tRNA + 336 asp1_tRNA + 128 cysT_tRNA + 16 fmet_tRNA + 352 gln1_tRNA + 336 gln2_tRNA + 240 glu1_tRNA + 544 gly1_tRNA + 96 glyT_tRNA + 64 glyU_tRNA + 18016 H+ + 144 hisR_tRNA + 464 ile1_tRNA + 464 leu1_tRNA + 208 leu2_tRNA + 352 leuU_tRNA + 80 leuW_tRNA + 160 leuZ_tRNA + 256 lys1_tRNA + 208 met1_tRNA + 45120 mg2 + 512 phe1_tRNA + 18016 Phosphate + 224 pro1_tRNA + 32 pro2_tRNA + 80 proL_tRNA + 144 proM_tRNA + rib_70_elo2_b4136_16_cplx + 48 ser1_tRNA + 48 ser2_tRNA + 32 ser3_tRNA + 64 serT_tRNA + 192 serV_tRNA + 288 thr1_tRNA + 64 thr2_tRNA + 224 thr3_tRNA + 48 thrU_tRNA + 176 trpT_tRNA + 256 tyr1_tRNA + 288 val1_tRNA + 240 val2_tRNA + 112 val3_tRNA. tl_elo_b4136_16_rib2, no gene assigned.
- 564 EF-G.GTP + 44 EF-Tu.GTP.ala1-tRNA + 18 EF-Tu.GTP.ala2-tRNA + 16 EF-Tu.GTP.arg1-tRNA + EF-Tu.GTP.argU-tRNA + 2 EF-Tu.GTP.argX-tRNA + 13 EF-Tu.GTP.asn1-tRNA + 21 EF-Tu.GTP.asp1-tRNA + 8 EF-Tu.GTP.cysT-tRNA + 22 EF-Tu.GTP.gln1-tRNA + 21 EF-Tu.GTP.gln2-tRNA + 15 EF-Tu.GTP.glu1-tRNA + 34 EF-Tu.GTP.gly1-tRNA + 6 EF-Tu.GTP.glyT-tRNA + 4 EF-Tu.GTP.glyU-tRNA + 9 EF-Tu.GTP.hisR-tRNA + 29 EF-Tu.GTP.ile1-tRNA + 29 EF-Tu.GTP.leu1-tRNA + 13 EF-Tu.GTP.leu2-tRNA + 22 EF-Tu.GTP.leuU-tRNA + 5 EF-Tu.GTP.leuW-tRNA + 10 EF-Tu.GTP.leuZ-tRNA + 16 EF-Tu.GTP.lys1-tRNA + 13 EF-Tu.GTP.met1-tRNA + 32 EF-Tu.GTP.phe1-tRNA + 15 EF-Tu.GTP.pro1-tRNA + 2 EF-Tu.GTP.pro2-tRNA + 5 EF-Tu.GTP.proL-tRNA + 9 EF-Tu.GTP.proM-tRNA + 3 EF-Tu.GTP.ser1-tRNA + 3 EF-Tu.GTP.ser2-tRNA + 2 EF-Tu.GTP.ser3-tRNA + 4 EF-Tu.GTP.serT-tRNA + 12 EF-Tu.GTP.serV-tRNA + 18 EF-Tu.GTP.thr1-tRNA + 4 EF-Tu.GTP.thr2-tRNA + 14 EF-Tu.GTP.thr3-tRNA + 3 EF-Tu.GTP.thrU-tRNA + 11 EF-Tu.GTP.trpT-tRNA + 16 EF-Tu.GTP.tyr1-tRNA + 18 EF-Tu.GTP.val1-tRNA + 15 EF-Tu.GTP.val2-tRNA + 7 EF-Tu.GTP.val3-tRNA + 2820 mg2 + rib_ini_b4136_1 -> rib_70_elo1_b4136_1_cplx. tl_elo_b4136_1_rib1, no gene assigned.
- 563 H2O + rib_70_elo1_b4136_1_cplx -> 563 EF-G.GDP + 563 EF-Tu.GDP + 44 ala1_tRNA + 18 ala2_tRNA + 16 arg1_tRNA + argU_tRNA + 2 argX_tRNA + 13 asn1_tRNA + 21 asp1_tRNA + 8 cysT_tRNA + fmet_tRNA + 22 gln1_tRNA + 21 gln2_tRNA + 15 glu1_tRNA + 34 gly1_tRNA + 6 glyT_tRNA + 4 glyU_tRNA + 1126 H+ + 9 hisR_tRNA + 29 ile1_tRNA + 29 leu1_tRNA + 13 leu2_tRNA + 22 leuU_tRNA + 5 leuW_tRNA + 10 leuZ_tRNA + 16 lys1_tRNA + 13 met1_tRNA + 2820 mg2 + 32 phe1_tRNA + 1126 Phosphate + 14 pro1_tRNA + 2 pro2_tRNA + 5 proL_tRNA + 9 proM_tRNA + rib_70_elo2_b4136_1_cplx + 3 ser1_tRNA + 3 ser2_tRNA + 2 ser3_tRNA + 4 serT_tRNA + 12 serV_tRNA + 18 thr1_tRNA + 4 thr2_tRNA + 14 thr3_tRNA + 3 thrU_tRNA + 11 trpT_tRNA + 16 tyr1_tRNA + 18 val1_tRNA + 15 val2_tRNA + 7 val3_tRNA. tl_elo_b4136_1_rib2, no gene assigned.
- 18612 EF-G.GTP + 1452 EF-Tu.GTP.ala1-tRNA + 594 EF-Tu.GTP.ala2-tRNA + 528 EF-Tu.GTP.arg1-tRNA + 33 EF-Tu.GTP.argU-tRNA + 66 EF-Tu.GTP.argX-tRNA + 429 EF-Tu.GTP.asn1-tRNA + 693 EF-Tu.GTP.asp1-tRNA + 264 EF-Tu.GTP.cysT-tRNA + 726 EF-Tu.GTP.gln1-tRNA + 693 EF-Tu.GTP.gln2-tRNA + 495 EF-Tu.GTP.glu1-tRNA + 1122 EF-Tu.GTP.gly1-tRNA + 198 EF-Tu.GTP.glyT-tRNA + 132 EF-Tu.GTP.glyU-tRNA + 297 EF-Tu.GTP.hisR-tRNA + 957 EF-Tu.GTP.ile1-tRNA + 957 EF-Tu.GTP.leu1-tRNA + 429 EF-Tu.GTP.leu2-tRNA + 726 EF-Tu.GTP.leuU-tRNA + 165 EF-Tu.GTP.leuW-tRNA + 330 EF-Tu.GTP.leuZ-tRNA + 528 EF-Tu.GTP.lys1-tRNA + 429 EF-Tu.GTP.met1-tRNA + 1056 EF-Tu.GTP.phe1-tRNA + 495 EF-Tu.GTP.pro1-tRNA + 66 EF-Tu.GTP.pro2-tRNA + 165 EF-Tu.GTP.proL-tRNA + 297 EF-Tu.GTP.proM-tRNA + 99 EF-Tu.GTP.ser1-tRNA + 99 EF-Tu.GTP.ser2-tRNA + 66 EF-Tu.GTP.ser3-tRNA + 132 EF-Tu.GTP.serT-tRNA + 396 EF-Tu.GTP.serV-tRNA + 594 EF-Tu.GTP.thr1-tRNA + 132 EF-Tu.GTP.thr2-tRNA + 462 EF-Tu.GTP.thr3-tRNA + 99 EF-Tu.GTP.thrU-tRNA + 363 EF-Tu.GTP.trpT-tRNA + 528 EF-Tu.GTP.tyr1-tRNA + 594 EF-Tu.GTP.val1-tRNA + 495 EF-Tu.GTP.val2-tRNA + 231 EF-Tu.GTP.val3-tRNA + 93060 mg2 + rib_ini_b4136_33 -> rib_70_elo1_b4136_33_cplx. tl_elo_b4136_33_rib1, no gene assigned.
- 18579 H2O + rib_70_elo1_b4136_33_cplx -> 18579 EF-G.GDP + 18579 EF-Tu.GDP + 1452 ala1_tRNA + 594 ala2_tRNA + 528 arg1_tRNA + 33 argU_tRNA + 66 argX_tRNA + 429 asn1_tRNA + 693 asp1_tRNA + 264 cysT_tRNA + 33 fmet_tRNA + 726 gln1_tRNA + 693 gln2_tRNA + 495 glu1_tRNA + 1122 gly1_tRNA + 198 glyT_tRNA + 132 glyU_tRNA + 37158 H+ + 297 hisR_tRNA + 957 ile1_tRNA + 957 leu1_tRNA + 429 leu2_tRNA + 726 leuU_tRNA + 165 leuW_tRNA + 330 leuZ_tRNA + 528 lys1_tRNA + 429 met1_tRNA + 93060 mg2 + 1056 phe1_tRNA + 37158 Phosphate + 462 pro1_tRNA + 66 pro2_tRNA + 165 proL_tRNA + 297 proM_tRNA + rib_70_elo2_b4136_33_cplx + 99 ser1_tRNA + 99 ser2_tRNA + 66 ser3_tRNA + 132 serT_tRNA + 396 serV_tRNA + 594 thr1_tRNA + 132 thr2_tRNA + 462 thr3_tRNA + 99 thrU_tRNA + 363 trpT_tRNA + 528 tyr1_tRNA + 594 val1_tRNA + 495 val2_tRNA + 231 val3_tRNA. tl_elo_b4136_33_rib2, no gene assigned.
- 5184 EF-G.GTP + 468 EF-Tu.GTP.ala1-tRNA + 96 EF-Tu.GTP.ala2-tRNA + 84 EF-Tu.GTP.arg1-tRNA + 12 EF-Tu.GTP.argU-tRNA + 156 EF-Tu.GTP.asn1-tRNA + 132 EF-Tu.GTP.asp1-tRNA + 60 EF-Tu.GTP.cysT-tRNA + 84 EF-Tu.GTP.gln1-tRNA + 12 EF-Tu.GTP.gln2-tRNA + 144 EF-Tu.GTP.glu1-tRNA + 372 EF-Tu.GTP.gly1-tRNA + 24 EF-Tu.GTP.glyT-tRNA + 24 EF-Tu.GTP.glyU-tRNA + 60 EF-Tu.GTP.hisR-tRNA + 492 EF-Tu.GTP.ile1-tRNA + 24 EF-Tu.GTP.ile2-tRNA + 516 EF-Tu.GTP.leu1-tRNA + 48 EF-Tu.GTP.leu2-tRNA + 96 EF-Tu.GTP.leuU-tRNA + 12 EF-Tu.GTP.leuW-tRNA + 192 EF-Tu.GTP.lys1-tRNA + 168 EF-Tu.GTP.met1-tRNA + 264 EF-Tu.GTP.phe1-tRNA + 168 EF-Tu.GTP.pro1-tRNA + 12 EF-Tu.GTP.pro2-tRNA + 12 EF-Tu.GTP.proL-tRNA + 36 EF-Tu.GTP.proM-tRNA + 132 EF-Tu.GTP.ser1-tRNA + 108 EF-Tu.GTP.ser2-tRNA + 12 EF-Tu.GTP.ser3-tRNA + 24 EF-Tu.GTP.serT-tRNA + 84 EF-Tu.GTP.serV-tRNA + 168 EF-Tu.GTP.thr1-tRNA + 96 EF-Tu.GTP.thr2-tRNA + 48 EF-Tu.GTP.thr3-tRNA + 24 EF-Tu.GTP.thrU-tRNA + 48 EF-Tu.GTP.trpT-tRNA + 108 EF-Tu.GTP.tyr1-tRNA + 180 EF-Tu.GTP.val1-tRNA + 84 EF-Tu.GTP.val2-tRNA + 300 EF-Tu.GTP.val3-tRNA + 25920 mg2 + rib_ini_b4138_12 -> rib_70_elo1_b4138_12_cplx. tl_elo_b4138_12_rib1, no gene assigned.
- 5172 H2O + rib_70_elo1_b4138_12_cplx -> 5172 EF-G.GDP + 5172 EF-Tu.GDP + 468 ala1_tRNA + 96 ala2_tRNA + 84 arg1_tRNA + 12 argU_tRNA + 156 asn1_tRNA + 132 asp1_tRNA + 60 cysT_tRNA + 12 fmet_tRNA + 84 gln1_tRNA + 12 gln2_tRNA + 144 glu1_tRNA + 372 gly1_tRNA + 24 glyT_tRNA + 24 glyU_tRNA + 10344 H+ + 60 hisR_tRNA + 492 ile1_tRNA + 24 ile2_tRNA + 504 leu1_tRNA + 48 leu2_tRNA + 96 leuU_tRNA + 12 leuW_tRNA + 192 lys1_tRNA + 168 met1_tRNA + 25920 mg2 + 264 phe1_tRNA + 10344 Phosphate + 168 pro1_tRNA + 12 pro2_tRNA + 12 proL_tRNA + 36 proM_tRNA + rib_70_elo2_b4138_12_cplx + 132 ser1_tRNA + 108 ser2_tRNA + 12 ser3_tRNA + 24 serT_tRNA + 84 serV_tRNA + 168 thr1_tRNA + 96 thr2_tRNA + 48 thr3_tRNA + 24 thrU_tRNA + 48 trpT_tRNA + 108 tyr1_tRNA + 180 val1_tRNA + 84 val2_tRNA + 300 val3_tRNA. tl_elo_b4138_12_rib2, no gene assigned.
- 432 EF-G.GTP + 39 EF-Tu.GTP.ala1-tRNA + 8 EF-Tu.GTP.ala2-tRNA + 7 EF-Tu.GTP.arg1-tRNA + EF-Tu.GTP.argU-tRNA + 13 EF-Tu.GTP.asn1-tRNA + 11 EF-Tu.GTP.asp1-tRNA + 5 EF-Tu.GTP.cysT-tRNA + 7 EF-Tu.GTP.gln1-tRNA + EF-Tu.GTP.gln2-tRNA + 12 EF-Tu.GTP.glu1-tRNA + 31 EF-Tu.GTP.gly1-tRNA + 2 EF-Tu.GTP.glyT-tRNA + 2 EF-Tu.GTP.glyU-tRNA + 5 EF-Tu.GTP.hisR-tRNA + 41 EF-Tu.GTP.ile1-tRNA + 2 EF-Tu.GTP.ile2-tRNA + 43 EF-Tu.GTP.leu1-tRNA + 4 EF-Tu.GTP.leu2-tRNA + 8 EF-Tu.GTP.leuU-tRNA + EF-Tu.GTP.leuW-tRNA + 16 EF-Tu.GTP.lys1-tRNA + 14 EF-Tu.GTP.met1-tRNA + 22 EF-Tu.GTP.phe1-tRNA + 14 EF-Tu.GTP.pro1-tRNA + EF-Tu.GTP.pro2-tRNA + EF-Tu.GTP.proL-tRNA + 3 EF-Tu.GTP.proM-tRNA + 11 EF-Tu.GTP.ser1-tRNA + 9 EF-Tu.GTP.ser2-tRNA + EF-Tu.GTP.ser3-tRNA + 2 EF-Tu.GTP.serT-tRNA + 7 EF-Tu.GTP.serV-tRNA + 14 EF-Tu.GTP.thr1-tRNA + 8 EF-Tu.GTP.thr2-tRNA + 4 EF-Tu.GTP.thr3-tRNA + 2 EF-Tu.GTP.thrU-tRNA + 4 EF-Tu.GTP.trpT-tRNA + 9 EF-Tu.GTP.tyr1-tRNA + 15 EF-Tu.GTP.val1-tRNA + 7 EF-Tu.GTP.val2-tRNA + 25 EF-Tu.GTP.val3-tRNA + 2160 mg2 + rib_ini_b4138_1 -> rib_70_elo1_b4138_1_cplx. tl_elo_b4138_1_rib1, no gene assigned.
- 431 H2O + rib_70_elo1_b4138_1_cplx -> 431 EF-G.GDP + 431 EF-Tu.GDP + 39 ala1_tRNA + 8 ala2_tRNA + 7 arg1_tRNA + argU_tRNA + 13 asn1_tRNA + 11 asp1_tRNA + 5 cysT_tRNA + fmet_tRNA + 7 gln1_tRNA + gln2_tRNA + 12 glu1_tRNA + 31 gly1_tRNA + 2 glyT_tRNA + 2 glyU_tRNA + 862 H+ + 5 hisR_tRNA + 41 ile1_tRNA + 2 ile2_tRNA + 42 leu1_tRNA + 4 leu2_tRNA + 8 leuU_tRNA + leuW_tRNA + 16 lys1_tRNA + 14 met1_tRNA + 2160 mg2 + 22 phe1_tRNA + 862 Phosphate + 14 pro1_tRNA + pro2_tRNA + proL_tRNA + 3 proM_tRNA + rib_70_elo2_b4138_1_cplx + 11 ser1_tRNA + 9 ser2_tRNA + ser3_tRNA + 2 serT_tRNA + 7 serV_tRNA + 14 thr1_tRNA + 8 thr2_tRNA + 4 thr3_tRNA + 2 thrU_tRNA + 4 trpT_tRNA + 9 tyr1_tRNA + 15 val1_tRNA + 7 val2_tRNA + 25 val3_tRNA. tl_elo_b4138_1_rib2, no gene assigned.
- 10800 EF-G.GTP + 975 EF-Tu.GTP.ala1-tRNA + 200 EF-Tu.GTP.ala2-tRNA + 175 EF-Tu.GTP.arg1-tRNA + 25 EF-Tu.GTP.argU-tRNA + 325 EF-Tu.GTP.asn1-tRNA + 275 EF-Tu.GTP.asp1-tRNA + 125 EF-Tu.GTP.cysT-tRNA + 175 EF-Tu.GTP.gln1-tRNA + 25 EF-Tu.GTP.gln2-tRNA + 300 EF-Tu.GTP.glu1-tRNA + 775 EF-Tu.GTP.gly1-tRNA + 50 EF-Tu.GTP.glyT-tRNA + 50 EF-Tu.GTP.glyU-tRNA + 125 EF-Tu.GTP.hisR-tRNA + 1025 EF-Tu.GTP.ile1-tRNA + 50 EF-Tu.GTP.ile2-tRNA + 1075 EF-Tu.GTP.leu1-tRNA + 100 EF-Tu.GTP.leu2-tRNA + 200 EF-Tu.GTP.leuU-tRNA + 25 EF-Tu.GTP.leuW-tRNA + 400 EF-Tu.GTP.lys1-tRNA + 350 EF-Tu.GTP.met1-tRNA + 550 EF-Tu.GTP.phe1-tRNA + 350 EF-Tu.GTP.pro1-tRNA + 25 EF-Tu.GTP.pro2-tRNA + 25 EF-Tu.GTP.proL-tRNA + 75 EF-Tu.GTP.proM-tRNA + 275 EF-Tu.GTP.ser1-tRNA + 225 EF-Tu.GTP.ser2-tRNA + 25 EF-Tu.GTP.ser3-tRNA + 50 EF-Tu.GTP.serT-tRNA + 175 EF-Tu.GTP.serV-tRNA + 350 EF-Tu.GTP.thr1-tRNA + 200 EF-Tu.GTP.thr2-tRNA + 100 EF-Tu.GTP.thr3-tRNA + 50 EF-Tu.GTP.thrU-tRNA + 100 EF-Tu.GTP.trpT-tRNA + 225 EF-Tu.GTP.tyr1-tRNA + 375 EF-Tu.GTP.val1-tRNA + 175 EF-Tu.GTP.val2-tRNA + 625 EF-Tu.GTP.val3-tRNA + 54000 mg2 + rib_ini_b4138_25 -> rib_70_elo1_b4138_25_cplx. tl_elo_b4138_25_rib1, no gene assigned.
- 10775 H2O + rib_70_elo1_b4138_25_cplx -> 10775 EF-G.GDP + 10775 EF-Tu.GDP + 975 ala1_tRNA + 200 ala2_tRNA + 175 arg1_tRNA + 25 argU_tRNA + 325 asn1_tRNA + 275 asp1_tRNA + 125 cysT_tRNA + 25 fmet_tRNA + 175 gln1_tRNA + 25 gln2_tRNA + 300 glu1_tRNA + 775 gly1_tRNA + 50 glyT_tRNA + 50 glyU_tRNA + 21550 H+ + 125 hisR_tRNA + 1025 ile1_tRNA + 50 ile2_tRNA + 1050 leu1_tRNA + 100 leu2_tRNA + 200 leuU_tRNA + 25 leuW_tRNA + 400 lys1_tRNA + 350 met1_tRNA + 54000 mg2 + 550 phe1_tRNA + 21550 Phosphate + 350 pro1_tRNA + 25 pro2_tRNA + 25 proL_tRNA + 75 proM_tRNA + rib_70_elo2_b4138_25_cplx + 275 ser1_tRNA + 225 ser2_tRNA + 25 ser3_tRNA + 50 serT_tRNA + 175 serV_tRNA + 350 thr1_tRNA + 200 thr2_tRNA + 100 thr3_tRNA + 50 thrU_tRNA + 100 trpT_tRNA + 225 tyr1_tRNA + 375 val1_tRNA + 175 val2_tRNA + 625 val3_tRNA. tl_elo_b4138_25_rib2, no gene assigned.
- 6678 EF-G.GTP + 462 EF-Tu.GTP.ala1-tRNA + 126 EF-Tu.GTP.ala2-tRNA + 196 EF-Tu.GTP.arg1-tRNA + 14 EF-Tu.GTP.argU-tRNA + 14 EF-Tu.GTP.argW-tRNA + 504 EF-Tu.GTP.asn1-tRNA + 266 EF-Tu.GTP.asp1-tRNA + 154 EF-Tu.GTP.cysT-tRNA + 210 EF-Tu.GTP.gln1-tRNA + 56 EF-Tu.GTP.gln2-tRNA + 532 EF-Tu.GTP.glu1-tRNA + 462 EF-Tu.GTP.gly1-tRNA + 14 EF-Tu.GTP.glyT-tRNA + 112 EF-Tu.GTP.hisR-tRNA + 448 EF-Tu.GTP.ile1-tRNA + 504 EF-Tu.GTP.leu1-tRNA + 56 EF-Tu.GTP.leu2-tRNA + 56 EF-Tu.GTP.leuU-tRNA + 378 EF-Tu.GTP.lys1-tRNA + 210 EF-Tu.GTP.met1-tRNA + 182 EF-Tu.GTP.phe1-tRNA + 182 EF-Tu.GTP.pro1-tRNA + 28 EF-Tu.GTP.pro2-tRNA + 56 EF-Tu.GTP.proM-tRNA + 98 EF-Tu.GTP.ser1-tRNA + 84 EF-Tu.GTP.ser2-tRNA + 28 EF-Tu.GTP.serT-tRNA + 84 EF-Tu.GTP.serV-tRNA + 168 EF-Tu.GTP.thr1-tRNA + 140 EF-Tu.GTP.thr2-tRNA + 14 EF-Tu.GTP.thr3-tRNA + 14 EF-Tu.GTP.thrU-tRNA + 224 EF-Tu.GTP.tyr1-tRNA + 252 EF-Tu.GTP.val1-tRNA + 84 EF-Tu.GTP.val2-tRNA + 266 EF-Tu.GTP.val3-tRNA + 33390 mg2 + rib_ini_b4139_14 -> rib_70_elo1_b4139_14_cplx. tl_elo_b4139_14_rib1, no gene assigned.
- 6664 H2O + rib_70_elo1_b4139_14_cplx -> 6664 EF-G.GDP + 6664 EF-Tu.GDP + 462 ala1_tRNA + 126 ala2_tRNA + 196 arg1_tRNA + 14 argU_tRNA + 14 argW_tRNA + 504 asn1_tRNA + 266 asp1_tRNA + 154 cysT_tRNA + 14 fmet_tRNA + 196 gln1_tRNA + 56 gln2_tRNA + 532 glu1_tRNA + 462 gly1_tRNA + 14 glyT_tRNA + 13328 H+ + 112 hisR_tRNA + 448 ile1_tRNA + 504 leu1_tRNA + 56 leu2_tRNA + 56 leuU_tRNA + 378 lys1_tRNA + 210 met1_tRNA + 33390 mg2 + 182 phe1_tRNA + 13328 Phosphate + 182 pro1_tRNA + 28 pro2_tRNA + 56 proM_tRNA + rib_70_elo2_b4139_14_cplx + 98 ser1_tRNA + 84 ser2_tRNA + 28 serT_tRNA + 84 serV_tRNA + 168 thr1_tRNA + 140 thr2_tRNA + 14 thr3_tRNA + 14 thrU_tRNA + 224 tyr1_tRNA + 252 val1_tRNA + 84 val2_tRNA + 266 val3_tRNA. tl_elo_b4139_14_rib2, no gene assigned.
- 477 EF-G.GTP + 33 EF-Tu.GTP.ala1-tRNA + 9 EF-Tu.GTP.ala2-tRNA + 14 EF-Tu.GTP.arg1-tRNA + EF-Tu.GTP.argU-tRNA + EF-Tu.GTP.argW-tRNA + 36 EF-Tu.GTP.asn1-tRNA + 19 EF-Tu.GTP.asp1-tRNA + 11 EF-Tu.GTP.cysT-tRNA + 15 EF-Tu.GTP.gln1-tRNA + 4 EF-Tu.GTP.gln2-tRNA + 38 EF-Tu.GTP.glu1-tRNA + 33 EF-Tu.GTP.gly1-tRNA + EF-Tu.GTP.glyT-tRNA + 8 EF-Tu.GTP.hisR-tRNA + 32 EF-Tu.GTP.ile1-tRNA + 36 EF-Tu.GTP.leu1-tRNA + 4 EF-Tu.GTP.leu2-tRNA + 4 EF-Tu.GTP.leuU-tRNA + 27 EF-Tu.GTP.lys1-tRNA + 15 EF-Tu.GTP.met1-tRNA + 13 EF-Tu.GTP.phe1-tRNA + 13 EF-Tu.GTP.pro1-tRNA + 2 EF-Tu.GTP.pro2-tRNA + 4 EF-Tu.GTP.proM-tRNA + 7 EF-Tu.GTP.ser1-tRNA + 6 EF-Tu.GTP.ser2-tRNA + 2 EF-Tu.GTP.serT-tRNA + 6 EF-Tu.GTP.serV-tRNA + 12 EF-Tu.GTP.thr1-tRNA + 10 EF-Tu.GTP.thr2-tRNA + EF-Tu.GTP.thr3-tRNA + EF-Tu.GTP.thrU-tRNA + 16 EF-Tu.GTP.tyr1-tRNA + 18 EF-Tu.GTP.val1-tRNA + 6 EF-Tu.GTP.val2-tRNA + 19 EF-Tu.GTP.val3-tRNA + 2385 mg2 + rib_ini_b4139_1 -> rib_70_elo1_b4139_1_cplx. tl_elo_b4139_1_rib1, no gene assigned.
- 476 H2O + rib_70_elo1_b4139_1_cplx -> 476 EF-G.GDP + 476 EF-Tu.GDP + 33 ala1_tRNA + 9 ala2_tRNA + 14 arg1_tRNA + argU_tRNA + argW_tRNA + 36 asn1_tRNA + 19 asp1_tRNA + 11 cysT_tRNA + fmet_tRNA + 14 gln1_tRNA + 4 gln2_tRNA + 38 glu1_tRNA + 33 gly1_tRNA + glyT_tRNA + 952 H+ + 8 hisR_tRNA + 32 ile1_tRNA + 36 leu1_tRNA + 4 leu2_tRNA + 4 leuU_tRNA + 27 lys1_tRNA + 15 met1_tRNA + 2385 mg2 + 13 phe1_tRNA + 952 Phosphate + 13 pro1_tRNA + 2 pro2_tRNA + 4 proM_tRNA + rib_70_elo2_b4139_1_cplx + 7 ser1_tRNA + 6 ser2_tRNA + 2 serT_tRNA + 6 serV_tRNA + 12 thr1_tRNA + 10 thr2_tRNA + thr3_tRNA + thrU_tRNA + 16 tyr1_tRNA + 18 val1_tRNA + 6 val2_tRNA + 19 val3_tRNA. tl_elo_b4139_1_rib2, no gene assigned.
- 13356 EF-G.GTP + 924 EF-Tu.GTP.ala1-tRNA + 252 EF-Tu.GTP.ala2-tRNA + 392 EF-Tu.GTP.arg1-tRNA + 28 EF-Tu.GTP.argU-tRNA + 28 EF-Tu.GTP.argW-tRNA + 1008 EF-Tu.GTP.asn1-tRNA + 532 EF-Tu.GTP.asp1-tRNA + 308 EF-Tu.GTP.cysT-tRNA + 420 EF-Tu.GTP.gln1-tRNA + 112 EF-Tu.GTP.gln2-tRNA + 1064 EF-Tu.GTP.glu1-tRNA + 924 EF-Tu.GTP.gly1-tRNA + 28 EF-Tu.GTP.glyT-tRNA + 224 EF-Tu.GTP.hisR-tRNA + 896 EF-Tu.GTP.ile1-tRNA + 1008 EF-Tu.GTP.leu1-tRNA + 112 EF-Tu.GTP.leu2-tRNA + 112 EF-Tu.GTP.leuU-tRNA + 756 EF-Tu.GTP.lys1-tRNA + 420 EF-Tu.GTP.met1-tRNA + 364 EF-Tu.GTP.phe1-tRNA + 364 EF-Tu.GTP.pro1-tRNA + 56 EF-Tu.GTP.pro2-tRNA + 112 EF-Tu.GTP.proM-tRNA + 196 EF-Tu.GTP.ser1-tRNA + 168 EF-Tu.GTP.ser2-tRNA + 56 EF-Tu.GTP.serT-tRNA + 168 EF-Tu.GTP.serV-tRNA + 336 EF-Tu.GTP.thr1-tRNA + 280 EF-Tu.GTP.thr2-tRNA + 28 EF-Tu.GTP.thr3-tRNA + 28 EF-Tu.GTP.thrU-tRNA + 448 EF-Tu.GTP.tyr1-tRNA + 504 EF-Tu.GTP.val1-tRNA + 168 EF-Tu.GTP.val2-tRNA + 532 EF-Tu.GTP.val3-tRNA + 66780 mg2 + rib_ini_b4139_28 -> rib_70_elo1_b4139_28_cplx. tl_elo_b4139_28_rib1, no gene assigned.
- 13328 H2O + rib_70_elo1_b4139_28_cplx -> 13328 EF-G.GDP + 13328 EF-Tu.GDP + 924 ala1_tRNA + 252 ala2_tRNA + 392 arg1_tRNA + 28 argU_tRNA + 28 argW_tRNA + 1008 asn1_tRNA + 532 asp1_tRNA + 308 cysT_tRNA + 28 fmet_tRNA + 392 gln1_tRNA + 112 gln2_tRNA + 1064 glu1_tRNA + 924 gly1_tRNA + 28 glyT_tRNA + 26656 H+ + 224 hisR_tRNA + 896 ile1_tRNA + 1008 leu1_tRNA + 112 leu2_tRNA + 112 leuU_tRNA + 756 lys1_tRNA + 420 met1_tRNA + 66780 mg2 + 364 phe1_tRNA + 26656 Phosphate + 364 pro1_tRNA + 56 pro2_tRNA + 112 proM_tRNA + rib_70_elo2_b4139_28_cplx + 196 ser1_tRNA + 168 ser2_tRNA + 56 serT_tRNA + 168 serV_tRNA + 336 thr1_tRNA + 280 thr2_tRNA + 28 thr3_tRNA + 28 thrU_tRNA + 448 tyr1_tRNA + 504 val1_tRNA + 168 val2_tRNA + 532 val3_tRNA. tl_elo_b4139_28_rib2, no gene assigned.
- 96 EF-G.GTP + 7 EF-Tu.GTP.ala1-tRNA + 5 EF-Tu.GTP.arg1-tRNA + 5 EF-Tu.GTP.asn1-tRNA + 6 EF-Tu.GTP.asp1-tRNA + 10 EF-Tu.GTP.glu1-tRNA + 10 EF-Tu.GTP.gly1-tRNA + EF-Tu.GTP.hisR-tRNA + 10 EF-Tu.GTP.ile1-tRNA + 4 EF-Tu.GTP.leu1-tRNA + 2 EF-Tu.GTP.leu2-tRNA + EF-Tu.GTP.leuU-tRNA + 8 EF-Tu.GTP.lys1-tRNA + EF-Tu.GTP.met1-tRNA + EF-Tu.GTP.phe1-tRNA + EF-Tu.GTP.pro1-tRNA + EF-Tu.GTP.proM-tRNA + 2 EF-Tu.GTP.ser1-tRNA + 3 EF-Tu.GTP.ser2-tRNA + EF-Tu.GTP.serV-tRNA + 2 EF-Tu.GTP.thr1-tRNA + EF-Tu.GTP.thr2-tRNA + EF-Tu.GTP.tyr1-tRNA + 6 EF-Tu.GTP.val1-tRNA + 2 EF-Tu.GTP.val2-tRNA + 5 EF-Tu.GTP.val3-tRNA + 480 mg2 + rib_ini_b4142_1 -> rib_70_elo1_b4142_1_cplx. tl_elo_b4142_1_rib1, no gene assigned.
- 95 H2O + rib_70_elo1_b4142_1_cplx -> 95 EF-G.GDP + 95 EF-Tu.GDP + 6 ala1_tRNA + 5 arg1_tRNA + 5 asn1_tRNA + 6 asp1_tRNA + fmet_tRNA + 10 glu1_tRNA + 10 gly1_tRNA + 190 H+ + hisR_tRNA + 10 ile1_tRNA + 4 leu1_tRNA + 2 leu2_tRNA + leuU_tRNA + 8 lys1_tRNA + met1_tRNA + 480 mg2 + phe1_tRNA + 190 Phosphate + pro1_tRNA + proM_tRNA + rib_70_elo2_b4142_1_cplx + 2 ser1_tRNA + 3 ser2_tRNA + serV_tRNA + 2 thr1_tRNA + thr2_tRNA + tyr1_tRNA + 6 val1_tRNA + 2 val2_tRNA + 5 val3_tRNA. tl_elo_b4142_1_rib2, no gene assigned.
- 192 EF-G.GTP + 14 EF-Tu.GTP.ala1-tRNA + 10 EF-Tu.GTP.arg1-tRNA + 10 EF-Tu.GTP.asn1-tRNA + 12 EF-Tu.GTP.asp1-tRNA + 20 EF-Tu.GTP.glu1-tRNA + 20 EF-Tu.GTP.gly1-tRNA + 2 EF-Tu.GTP.hisR-tRNA + 20 EF-Tu.GTP.ile1-tRNA + 8 EF-Tu.GTP.leu1-tRNA + 4 EF-Tu.GTP.leu2-tRNA + 2 EF-Tu.GTP.leuU-tRNA + 16 EF-Tu.GTP.lys1-tRNA + 2 EF-Tu.GTP.met1-tRNA + 2 EF-Tu.GTP.phe1-tRNA + 2 EF-Tu.GTP.pro1-tRNA + 2 EF-Tu.GTP.proM-tRNA + 4 EF-Tu.GTP.ser1-tRNA + 6 EF-Tu.GTP.ser2-tRNA + 2 EF-Tu.GTP.serV-tRNA + 4 EF-Tu.GTP.thr1-tRNA + 2 EF-Tu.GTP.thr2-tRNA + 2 EF-Tu.GTP.tyr1-tRNA + 12 EF-Tu.GTP.val1-tRNA + 4 EF-Tu.GTP.val2-tRNA + 10 EF-Tu.GTP.val3-tRNA + 960 mg2 + rib_ini_b4142_2 -> rib_70_elo1_b4142_2_cplx. tl_elo_b4142_2_rib1, no gene assigned.
- 190 H2O + rib_70_elo1_b4142_2_cplx -> 190 EF-G.GDP + 190 EF-Tu.GDP + 12 ala1_tRNA + 10 arg1_tRNA + 10 asn1_tRNA + 12 asp1_tRNA + 2 fmet_tRNA + 20 glu1_tRNA + 20 gly1_tRNA + 380 H+ + 2 hisR_tRNA + 20 ile1_tRNA + 8 leu1_tRNA + 4 leu2_tRNA + 2 leuU_tRNA + 16 lys1_tRNA + 2 met1_tRNA + 960 mg2 + 2 phe1_tRNA + 380 Phosphate + 2 pro1_tRNA + 2 proM_tRNA + rib_70_elo2_b4142_2_cplx + 4 ser1_tRNA + 6 ser2_tRNA + 2 serV_tRNA + 4 thr1_tRNA + 2 thr2_tRNA + 2 tyr1_tRNA + 12 val1_tRNA + 4 val2_tRNA + 10 val3_tRNA. tl_elo_b4142_2_rib2, no gene assigned.
- 480 EF-G.GTP + 35 EF-Tu.GTP.ala1-tRNA + 25 EF-Tu.GTP.arg1-tRNA + 25 EF-Tu.GTP.asn1-tRNA + 30 EF-Tu.GTP.asp1-tRNA + 50 EF-Tu.GTP.glu1-tRNA + 50 EF-Tu.GTP.gly1-tRNA + 5 EF-Tu.GTP.hisR-tRNA + 50 EF-Tu.GTP.ile1-tRNA + 20 EF-Tu.GTP.leu1-tRNA + 10 EF-Tu.GTP.leu2-tRNA + 5 EF-Tu.GTP.leuU-tRNA + 40 EF-Tu.GTP.lys1-tRNA + 5 EF-Tu.GTP.met1-tRNA + 5 EF-Tu.GTP.phe1-tRNA + 5 EF-Tu.GTP.pro1-tRNA + 5 EF-Tu.GTP.proM-tRNA + 10 EF-Tu.GTP.ser1-tRNA + 15 EF-Tu.GTP.ser2-tRNA + 5 EF-Tu.GTP.serV-tRNA + 10 EF-Tu.GTP.thr1-tRNA + 5 EF-Tu.GTP.thr2-tRNA + 5 EF-Tu.GTP.tyr1-tRNA + 30 EF-Tu.GTP.val1-tRNA + 10 EF-Tu.GTP.val2-tRNA + 25 EF-Tu.GTP.val3-tRNA + 2400 mg2 + rib_ini_b4142_5 -> rib_70_elo1_b4142_5_cplx. tl_elo_b4142_5_rib1, no gene assigned.
- 475 H2O + rib_70_elo1_b4142_5_cplx -> 475 EF-G.GDP + 475 EF-Tu.GDP + 30 ala1_tRNA + 25 arg1_tRNA + 25 asn1_tRNA + 30 asp1_tRNA + 5 fmet_tRNA + 50 glu1_tRNA + 50 gly1_tRNA + 950 H+ + 5 hisR_tRNA + 50 ile1_tRNA + 20 leu1_tRNA + 10 leu2_tRNA + 5 leuU_tRNA + 40 lys1_tRNA + 5 met1_tRNA + 2400 mg2 + 5 phe1_tRNA + 950 Phosphate + 5 pro1_tRNA + 5 proM_tRNA + rib_70_elo2_b4142_5_cplx + 10 ser1_tRNA + 15 ser2_tRNA + 5 serV_tRNA + 10 thr1_tRNA + 5 thr2_tRNA + 5 tyr1_tRNA + 30 val1_tRNA + 10 val2_tRNA + 25 val3_tRNA. tl_elo_b4142_5_rib2, no gene assigned.
- 547 EF-G.GTP + 71 EF-Tu.GTP.ala1-tRNA + 3 EF-Tu.GTP.ala2-tRNA + 22 EF-Tu.GTP.arg1-tRNA + 19 EF-Tu.GTP.asn1-tRNA + 35 EF-Tu.GTP.asp1-tRNA + 3 EF-Tu.GTP.cysT-tRNA + 16 EF-Tu.GTP.gln1-tRNA + 46 EF-Tu.GTP.glu1-tRNA + 59 EF-Tu.GTP.gly1-tRNA + EF-Tu.GTP.hisR-tRNA + 32 EF-Tu.GTP.ile1-tRNA + 39 EF-Tu.GTP.leu1-tRNA + EF-Tu.GTP.leu2-tRNA + EF-Tu.GTP.leuU-tRNA + EF-Tu.GTP.leuZ-tRNA + 40 EF-Tu.GTP.lys1-tRNA + 22 EF-Tu.GTP.met1-tRNA + 7 EF-Tu.GTP.phe1-tRNA + 10 EF-Tu.GTP.pro1-tRNA + EF-Tu.GTP.pro2-tRNA + 3 EF-Tu.GTP.proM-tRNA + 5 EF-Tu.GTP.ser1-tRNA + 11 EF-Tu.GTP.ser2-tRNA + EF-Tu.GTP.serV-tRNA + 25 EF-Tu.GTP.thr1-tRNA + 8 EF-Tu.GTP.thr2-tRNA + 7 EF-Tu.GTP.tyr1-tRNA + 26 EF-Tu.GTP.val1-tRNA + 2 EF-Tu.GTP.val2-tRNA + 30 EF-Tu.GTP.val3-tRNA + 2735 mg2 + rib_ini_b4143_1 -> rib_70_elo1_b4143_1_cplx. tl_elo_b4143_1_rib1, no gene assigned.